Amino acids and related molecules in an organism or community that the file does not name
Subsystem of 163 (emmaatlls/git_repository_emma), a genome-scale metabolic model of an organism or community that the file does not name. It holds 4 reactions and 4 genes.
The model file names no subsystems; reactions are grouped by the subsystem or pathway that their identifiers have in BiGG, VMH, KEGG or MetaCyc, so a group may be only a fragment of its pathway.

reaction | equation | compartment | EC | gene rule | PMID
IG3PS_1: Imidazole glycerol 3 phosphate synthase | L-Glutamine + 5-[(5-phospho-1-deoxyribulos-1-ylamino)methylideneamino]-1-(5-phosphoribosyl)imidazole-4-carboxamide → 5-Amino-1-(5-Phospho-D-ribosyl)imidazole-4-carboxamide + D-erythro-1-(Imidazol-4-yl)glycerol 3-phosphate + L-Glutamate + H+ | cytosol | 2.4.2.-, 4.1.3.- | PLDIME_03096 | -
HSTPTr: Histidinol phosphate transaminase | L-Glutamate + 3-(Imidazol-4-yl)-2-oxopropyl phosphate ⇌ 2-Oxoglutarate + L-Histidinol phosphate | cytosol | 2.6.1.9 | PLDIME_00433 or PLDIME_03095 | -
METSR_S1: L methionine S oxide reductase  trdrd | L Methionine S oxide + Reduced thioredoxin → H2O + L-Methionine + Oxidized thioredoxin | cytosol | 1.8.4.13, 1.8.4.14 | PLDIME_01129 | -
OCBT_1: Ornithine carbamoyltransferase | Carbamoyl phosphate + L Ornithine ⇌ L-Citrulline + H+ + Phosphate | cytosol | 2.1.3.3 | - | -